One subsystem of AGORA2 Lactobacillus iners LactinV 03V1 b, a genome-scale metabolic model of Lactobacillus iners LactinV 03V1 b, version 2.01: 4 reactions and 4 genes.
Reactions are grouped by the subsystem they have in other AGORA2 strains.

reaction | equation | compartment | EC | gene rule | PMID
Retinol Dehydrogenase (All-Trans) | NAD+ + All-trans-Retinol ⇌ H+ + NADH + All-trans-Retinal | cytoplasm | 1.1.1.1, 1.1.1.105 | HMPREF9212_RS04845 | -
Retinol Isomerase (11-Cis) | All-trans-Retinol ⇌ 11-cis-retinol | cytoplasm | 5.2.1.7 | tpiA | -
Long-Chain-Alcohol O-Fatty-Acyltransferase | Palmitoyl-CoA (n-C16:0CoA) + 11-cis-retinol ⇌ 11-Cis-Retinyl-Palmitate + CoA | cytoplasm | 2.3.1.75, 2.3.1.76, 2.3.1.135 | WP_006732690.1 or HMPREF9212_RS04785 | -
Acyl-CoA:retinol O-acyltransferase | Acyl coenzyme A + All-trans-Retinol ⇌ Retinyl Ester + CoA + H+ | cytoplasm | - | WP_006732690.1 or HMPREF9212_RS04785 | -

Subsystem: Vitamin A metabolism